adenosine nucleotides degradation II in an organism or community that the file does not name
Subsystem of R_bromii_L263 (cumbof/muODE), a genome-scale metabolic model of an organism or community that the file does not name. It holds 11 reactions and 1 gene.

- Phosphate + Adenosine <=> Adenine + Ribose 1-phosphate in the cytosol. Adenosine:phosphate alpha-D-ribosyltransferase (EC 2.4.2.1), encoded by NZ_DS480316_1_200.
- Phosphate + Deoxyadenosine <=> Adenine + deoxyribose-1-phosphate in the cytosol. Deoxyadenosine:orthophosphate ribosyltransferase (EC 2.4.2.1), encoded by NZ_DS480316_1_200.
- Phosphate + Deoxyguanosine <=> Guanine + deoxyribose-1-phosphate in the cytosol. Deoxyguanosine:orthophosphate ribosyltransferase (EC 2.4.2.1), encoded by NZ_DS480316_1_200.
- Phosphate + Guanosine <=> Ribose 1-phosphate + Guanine in the cytosol. guanosine:phosphate alpha-D-ribosyltransferase (EC 2.4.2.1), encoded by NZ_DS480316_1_200.
- Phosphate + Inosine <=> Ribose 1-phosphate + HYXN in the cytosol. inosine:phosphate alpha-D-ribosyltransferase (EC 2.4.2.1), encoded by NZ_DS480316_1_200.
- Phosphate + Deoxyinosine <=> HYXN + deoxyribose-1-phosphate in the cytosol. Deoxyinosine:orthophosphate ribosyltransferase (EC 2.4.2.1), encoded by NZ_DS480316_1_200.
- Phosphate + Deoxyuridine <=> Uracil + deoxyribose-1-phosphate in the cytosol. deoxyuridine:orthophosphate 2-deoxy-D-ribosyltransferase (EC 2.4.2.3, 2.4.2.2), encoded by NZ_DS480316_1_200.
- Phosphate + Nebularine <=> Ribose 1-phosphate + Purine in the cytosol. purine-nucleoside:phosphate ribosyltransferase (EC 2.4.2.1), encoded by NZ_DS480316_1_200.
- Phosphate + N-Ribosylnicotinamide => H+ + Ribose 1-phosphate + Nicotinamide in the cytosol. N-Ribosylnicotinamide:orthophosphate ribosyltransferase (EC 2.4.2.1), encoded by NZ_DS480316_1_200.
- Phosphate + Nicotinate D-ribonucleoside => H+ + Ribose 1-phosphate + Niacin in the cytosol. Nicotinate D-ribonucleoside:orthophosphate ribosyltransferase (EC 2.4.2.1), encoded by NZ_DS480316_1_200.
- Phosphate + Xanthosine => Ribose 1-phosphate + XAN in the cytosol. Xanthosine:orthophosphate ribosyltransferase (EC 2.4.2.1), encoded by NZ_DS480316_1_200.